Path2Models BMID000000140251: Butirosin and neomycin biosynthesis
Organism: Desulfovibrio vulgaris subsp. vulgaris (strain DP4)
2 reactions and 2 genes.
The model assigns no subsystems; reactions are grouped by the KEGG pathway of their KEGG reaction, so a group may be only a fragment of its pathway. Arrows are two-way because the pipeline did not curate directions.

- H(+) + beta-D-glucose 6-phosphate(2-) + ADP <=> ATP + D-glucopyranose in the intracellular. ATP:D-glucose 6-phosphotransferase (EC 2.7.1.1, 2.7.1.2), encoded by Dvul_1958. KEGG R00299.
- 2 H(+) + flavin mononucleotide + NADPH <=> FMNH2 + NADP(+) in the intracellular. FMNH2:NADP+ oxidoreductase (EC 1.5.1.-, 1.5.1.29, 1.5.1.38, 1.5.1.39), encoded by MetaCyc_GHS0_2219_MONOMER. KEGG R05706.